One subsystem of KBase model GCF_000006965.1, a genome-scale metabolic model of Sinorhizobium meliloti 1021: 7 reactions and 5 genes.
The model file names no subsystems; reactions are grouped by the subsystem or pathway that their identifiers have in BiGG, VMH, KEGG or MetaCyc, so a group may be only a fragment of its pathway.

reaction | equation | compartment | EC | gene rule | PMID
ATP:4-amino-5-hydroxymethyl-2-methylpyrimidine 5-phosphotransferase | ATP + Toxopyrimidine <-> ADP + H+ + 4-Amino-5-phosphomethyl-2-methylpyrimidine | cytosol | 2.7.1.49 | SM_b20962 | -
ATP:4-amino-2-methyl-5-phosphomethylpyrimidine phosphotransferase | ATP + H+ + 4-Amino-5-phosphomethyl-2-methylpyrimidine <-> ADP + 4-Amino-2-methyl-5-diphosphomethylpyrimidine | cytosol | 2.7.4.7 | SM_b20962 | -
2-methyl-4-amino-5-hydroxymethylpyrimidine-diphosphate:4-methyl-5-(2-phosphoethyl)-thiazole 2-methyl-4-aminopyridine-5-methenyltransferase | 4-Methyl-5--2-phosphoethyl-thiazole + 4-Amino-2-methyl-5-diphosphomethylpyrimidine <-> PPi + Thiamine phosphate | cytosol | 2.5.1.3 | SM_b20618 | -
ATP:thiamin-phosphate phosphotransferase | ATP + H+ + Thiamine phosphate -> ADP + TPP | cytosol | 2.7.4.16 | - | -
ATP:thiamine diphosphotransferase | ATP + Thiamin <-> AMP + TPP + H+ | cytosol | 2.7.6.2 | SMc03867 | -
glycine oxidase | Glycine -> 3 H+ + Iminoglycine | cytosol | 1.4.3.19 | SM_b20616 | -
1-Deoxy-D-xylulose-5-phosphate pyruvate-lyase (carboxylating) | Pyruvate + H+ + Glyceraldehyde3-phosphate -> CO2 + 1-deoxy-D-xylulose5-phosphate | cytosol | 2.2.1.7 | SMc00972 | -

Genes: SM_b20618, SM_b20962, SM_b20616, SMc03867, SMc00972

Subsystem: Thiamine metabolism